Cardiolipin Biosynthesis CL(12:0/12:0/15:0/25:1(11Z)) (PW005929)

Organism: Saccharomyces cerevisiae S288C
Source: YMDB

Reactions of these enzymes among the pathway's metabolites
1. PA(12:0/12:0) + Hydrogen Ion + Cytidine triphosphate => Pyrophosphate + CDP-DG(12:0/12:0); enzyme: Phosphatidate cytidylyltransferase (CDS1), Phosphatidate cytidylyltransferase, mitochondrial (TAM41)
2. CDP-DG(12:0/12:0) + Glycerol 3-phosphate => PGP(12:0/12:0) + Hydrogen Ion + Cytidine monophosphate; enzyme: CDP-diacylglycerol--glycerol-3-phosphate 3-phosphatidyltransferase (PGS1)
3. PGP(12:0/12:0) + Water => Phosphate + PG(12:0/12:0); enzyme: Phosphatidylglycerophosphatase GEP4, mitochondrial (GEP4)
4. PG(12:0/12:0) + CDP-DG(15:0/25:1(11Z)) => Cytidine monophosphate + Hydrogen Ion + CL(12:0/12:0/15:0/25:1(11Z)); enzyme: Cardiolipin synthase (CRD1)
5. CL(12:0/12:0/15:0/25:1(11Z)) => 1-MLCL(0:0/16:0/16:0/16:0); enzyme: Cld1p (N1P9W4)
6. 2-MLCL(16:0/16:0/16:0/0:0) => CL(12:0/12:0/15:0/25:1(11Z)); enzyme: Taz1p (N1NWI7)

Proteins
Probable 1-acyl-sn-glycerol-3-phosphate acyltransferase (SLC1, YDL052C, P33333); Glycerol-3-phosphate O-acyltransferase 1 (GPT1, YBL011W, P32784); Glycerol-3-phosphate O-acyltransferase 2 (GPT2, YKR067W, P36148); Lysophospholipid acyltransferase (ALE1, YOR175C, Q08548); CDP-diacylglycerol--glycerol-3-phosphate 3-phosphatidyltransferase (PGS1, YCL004W, P25578); Phosphatidate cytidylyltransferase (CDS1, YBR029C, P38221); Cardiolipin synthase (CRD1, YDL142C, Q07560); Lipase 5 (TGL5, YOR081C, Q12043); Lipase 4 (TGL4, YKR089C, P36165); Phosphatidylglycerophosphatase GEP4, mitochondrial (GEP4, YHR100C, P38812); Taz1p (N1NWI7); Cld1p (N1P9W4); Mitochondrial distribution and morphology protein 35 (MDM35, YKL053C-A, O60200); Mitochondrial distribution and morphology protein 10 (MDM10, YAL010C, P18409); Maintenance of mitochondrial morphology protein 1 (MMM1, YLL006W, P41800); Mitochondrial distribution and morphology protein 34 (MDM34, YGL219C, P53083); Phosphatidate cytidylyltransferase, mitochondrial (TAM41, YGR046W, P53230); Protein UPS1, mitochondrial (UPS1, YLR193C, Q05776); Lysophosphatidic acid:oleoyl-CoA acyltransferase 1 (LOA1, YPR139C, Q06508); Mitochondrial distribution and morphology protein 12 (MDM12, YOL009C, Q92328)

Metabolites
Coenzyme A; Glycerol 3-phosphate; Pyrophosphate; LPA(16:0/0:0); Cytidine triphosphate; Palmityl-CoA; Dihydroxyacetone phosphate; Cytidine monophosphate; NADPH; NADP; hexadec-2-enoyl-CoA; palmitoyl-CoA; hydron; water; phosphate; PA(16:0/16:1(9Z)); CL(12:0/12:0/15:0/25:1(11Z)); 1-MLCL(0:0/16:0/16:0/16:0); 2-MLCL(16:0/16:0/16:0/0:0); CDP-DG(12:0/12:0); CDP-DG(15:0/25:1(11Z)); PA(12:0/12:0); PG(12:0/12:0); Glycerone phosphate; PGP(12:0/12:0)